Path2Models BMID000000141499: Chloroalkane and chloroalkene degradation
Organism: Mannheimia succiniciproducens (strain MBEL55E)
6 reactions and 5 genes.
The model assigns no subsystems; reactions are grouped by the KEGG pathway of their KEGG reaction, so a group may be only a fragment of its pathway. Arrows are two-way because the pipeline did not curate directions.

1. R05351 (MNXR16035_i), EC 1.1.1.-
   H(+) + NADH(2-) + acetyl-CoA(4-) <-> CoA + oxirane + NAD(+)  (intracellular)
   Genes: MS0883

2. trans-3-Chloro-2-propene-1-ol:NAD+ oxidoreductase (MNXR15972_i), EC 1.1.1.1
   H(+) + NADH(2-) + trans-3-Chloroallyl aldehyde <-> 3-chloroprop-2-en-1-ol + NAD(+)  (intracellular)
   Genes: MS1386 or MS1802 or MS2190

3. cis-3-chloro-2-propene-1-ol:NAD+ oxidoreductase (MNXR15973_i), EC 1.1.1.1
   H(+) + NADH(2-) + cis-3-Chloroallyl aldehyde <-> cis-3-chloroprop-2-en-1-ol + NAD(+)  (intracellular)
   Genes: MS1386 or MS1802 or MS2190

4. Chloroacetaldehyde:NAD+ oxidoreductase (MNXR16009_i), EC 1.2.1.-, 1.2.1.3
   2 H(+) + NADH(2-) + chloroacetate <-> chloroacetaldehyde + H2O + NAD(+)  (intracellular)
   Genes: MS2132

5. R05237 (MNXR15975_i), EC 1.2.1.3
   H2O + trans-3-Chloroallyl aldehyde <-> 2 H(+) + 3-chloroacrylate  (intracellular)
   Genes: MS2132

6. R05238 (MNXR59811_i), EC 1.2.1.3
   H2O + cis-3-Chloroallyl aldehyde <-> 2 H(+) + cis-3-Chloroacrylic acid  (intracellular)
   Genes: MS2132

Genes: MS0883, MS1386, MS1802, MS2190, MS2132